One subsystem of AGORA2 uncultured Blautia sp ERR1022472, a genome-scale metabolic model of uncultured Blautia sp ERR1022472, version 2.01: 13 reactions and 15 genes.

- D-Erythrose 4-phosphate + H2O + Phosphoenolpyruvate => 2-Dehydro-3-deoxy-D-arabino-heptonate 7-phosphate + phosphate in the cytosol. 3-deoxy-D-arabino-heptulosonate 7-phosphate synthetase (EC 4.1.2.15), encoded by uncultured_Blautia_sp_ERR1022472.RAST.CDS.2947.
- 2-Dehydro-3-deoxy-D-arabino-heptonate 7-phosphate => 3-Dehydroquinate + phosphate in the cytosol. 3-dehydroquinate synthase (EC 4.2.3.4), encoded by uncultured_Blautia_sp_ERR1022472.RAST.CDS.2395.
- 3-Dehydroquinate => 3-Dehydroshikimate + H2O in the cytosol. 3-dehydroquinate dehydratase, irreversible (EC 4.2.1.10), encoded by uncultured_Blautia_sp_ERR1022472.RAST.CDS.629.
- 3-Dehydroshikimate + H+ + NADPH <=> NADP+ + Shikimate in the cytosol. shikimate dehydrogenase (EC 1.1.1.25), encoded by uncultured_Blautia_sp_ERR1022472.RAST.CDS.3128 or uncultured_Blautia_sp_ERR1022472.RAST.CDS.628.
- NAD+ + Shikimate <=> 3-Dehydroshikimate + H+ + NADH in the cytosol. shikimate:NAD+ 3-oxidoreductase, encoded by uncultured_Blautia_sp_ERR1022472.RAST.CDS.628.
- ATP + Shikimate => ADP + H+ + Shikimate 5-phosphate in the cytosol. shikimate kinase (EC 2.7.1.71), encoded by uncultured_Blautia_sp_ERR1022472.RAST.CDS.450 or uncultured_Blautia_sp_ERR1022472.RAST.CDS.2416 or uncultured_Blautia_sp_ERR1022472.RAST.CDS.1025.
- Phosphoenolpyruvate + Shikimate 5-phosphate <=> 5-O-(1-Carboxyvinyl)-3-phosphoshikimate + phosphate in the cytosol. 3-phosphoshikimate 1-carboxyvinyltransferase (EC 2.5.1.19), encoded by uncultured_Blautia_sp_ERR1022472.RAST.CDS.76.
- 5-O-(1-Carboxyvinyl)-3-phosphoshikimate => chorismate + phosphate in the cytosol. chorismate synthase (EC 4.2.3.5), encoded by uncultured_Blautia_sp_ERR1022472.RAST.CDS.4128.
- chorismate => Prephenate in the cytosol. chorismate mutase (EC 5.4.99.5), encoded by uncultured_Blautia_sp_ERR1022472.RAST.CDS.2314 or uncultured_Blautia_sp_ERR1022472.RAST.CDS.2314.
- H+ + Prephenate => CO2 + H2O + keto-phenylpyruvate in the cytosol. prephenate dehydratase (EC 4.2.1.51), encoded by uncultured_Blautia_sp_ERR1022472.RAST.CDS.2314 or uncultured_Blautia_sp_ERR1022472.RAST.CDS.2314.
- 2-Oxoglutarate + L-phenylalanine <=> L-glutamate + keto-phenylpyruvate in the cytosol. Phenylalanine Transaminase (EC 2.6.1.1, 2.6.1.42, 2.6.1.5, 2.6.1.57, 2.6.1.58, 2.6.1.9), encoded by uncultured_Blautia_sp_ERR1022472.RAST.CDS.3106 or uncultured_Blautia_sp_ERR1022472.RAST.CDS.3636 or (uncultured_Blautia_sp_ERR1022472.RAST.CDS.3212 or uncultured_Blautia_sp_ERR1022472.RAST.CDS.3106 or uncultured_Blautia_sp_ERR1022472.RAST.CDS.2559).
- NADP+ + Quinate <=> 3-Dehydroquinate + H+ + NADPH in the cytosol. L-quinate:NADP+ 3-oxidoreductase, encoded by uncultured_Blautia_sp_ERR1022472.RAST.CDS.628.
- NAD+ + Quinate <=> 3-Dehydroquinate + H+ + NADH in the cytosol. Quinate:NAD+ 5-oxidoreductase, encoded by uncultured_Blautia_sp_ERR1022472.RAST.CDS.628.

Subsystem: Phenylalanine metabolism